Vitamin B2 metabolism in Enterococcus faecium EnGen0316
Subsystem of AGORA2 Enterococcus faecium EnGen0316, a genome-scale metabolic model of Enterococcus faecium EnGen0316, version 2.01. It holds 5 reactions and 7 genes.

- 4 Fe2+ + 4 H+ + O2 → 4 Fe3+ + 2 H2O in the cytosol. Ferroxidase (EC 1.16.3.1), encoded by UKG_RS10215. MetaNetX MNXR2250.
- ATP + GTP → AMP + Guanosine 3-diphosphate 5-triphosphate + H+ in the cytosol. GTP diphosphokinase (EC 2.7.6.5), encoded by UKG_RS11825 or (E6A31_RS11775 [WP_002289096.1] or UKG_RS11935 or yjbM [WP_002289848.1]). MetaNetX MNXR69192.
- ATP + Riboflavin → ADP + FMN + H+ in the cytosol. Riboflavin Kinase (EC 2.7.1.26), encoded by 1158647.3.2074_17_19.peg. KEGG R00549; MetaNetX MNXR103429.
- ATP + FMN + H+ → FAD + Diphosphate in the cytosol. FMN Adenylyltransferase (EC 2.7.7.2), encoded by 1158647.3.2074_17_19.peg. Rhea 17240; KEGG R00161; MetaNetX MNXR95501.
- 4-(1-D-Ribitylamino)-5-aminouracil + 3,4-dihydroxy-2-butanone 4-phosphate → 6,7-Dimethyl-8-(1-D-ribityl)lumazine + 2 H2O + phosphate in the cytosol. riboflavin synthase (EC 2.5.1.9), encoded by 1158647.3.2825_8.peg. MetaNetX MNXR82301.

Genes: UKG_RS10215, 1158647.3.2074_17_19.peg, UKG_RS11825, E6A31_RS11775, UKG_RS11935, yjbM, 1158647.3.2825_8.peg